Pathway: Microbial metabolism in diverse environments - Halomonas sp. M1 (part 1 of 2)
KEGG pathway hamz01120
Organism: Halomonas sp. M1 (Prokaryotes > Bacteria > other Gammaproteobacteria > Halomonas)
Projected from a reference pathway through KEGG orthologs, so not all of it need apply to this organism.
Only part of this genome's gene assignments is listed here.
Class: Pathway map

[Benzoate degradation, benzoate => catechol / methylbenzoate => methylcatechol (module M00551, complete in this genome)]
Step 1: Benzoate <=> (1R,6S)-1,6-Dihydroxycyclohexa-2,4-diene-1-carboxylate. Benzoate + NADH + H+ + Oxygen <=> (1R,6S)-1,6-Dihydroxycyclohexa-2,4-diene-1-carboxylate + NAD+ (R05621, EC 1.14.12.10). Catalysed by benzoate/toluate 1,2-dioxygenase subunit beta: benB (P8S55_10700); benzoate/toluate 1,2-dioxygenase reductase component: benC (P8S55_10695).
Step 2: (1R,6S)-1,6-Dihydroxycyclohexa-2,4-diene-1-carboxylate <=> Catechol. (1R,6S)-1,6-Dihydroxycyclohexa-2,4-diene-1-carboxylate + NAD+ <=> Catechol + NADH + CO2 + H+ (R00813, EC 1.3.1.25). Catalysed by dihydroxycyclohexadiene carboxylate dehydrogenase: benD (P8S55_10690).
Step 3: New starting compound: Toluate <=> cis-1,2-Dihydroxy-4-methylcyclohexa-3,5-diene-1-carboxylate. Toluate + Oxygen + NADH + H+ <=> cis-1,2-Dihydroxy-4-methylcyclohexa-3,5-diene-1-carboxylate + NAD+ (R05290, EC 1.14.12.-). Catalysed by benzoate/toluate 1,2-dioxygenase subunit beta: benB; benzoate/toluate 1,2-dioxygenase reductase component: benC.
Step 4: cis-1,2-Dihydroxy-4-methylcyclohexa-3,5-diene-1-carboxylate <=> 4-Methylcatechol. cis-1,2-Dihydroxy-4-methylcyclohexa-3,5-diene-1-carboxylate + NAD+ <=> 4-Methylcatechol + CO2 + NADH + H+ (R05292, EC 1.3.1.67). Catalysed by dihydroxycyclohexadiene carboxylate dehydrogenase: benD.
Step 5: New starting compound: o-Toluate <=> 1,2-Dihydroxy-6-methylcyclohexa-3,5-dienecarboxylate. o-Toluate + Oxygen + NADH + H+ <=> 1,2-Dihydroxy-6-methylcyclohexa-3,5-dienecarboxylate + NAD+ (R05428, EC 1.14.12.-). Catalysed by benzoate/toluate 1,2-dioxygenase subunit beta: benB; benzoate/toluate 1,2-dioxygenase reductase component: benC.
Step 6: 1,2-Dihydroxy-6-methylcyclohexa-3,5-dienecarboxylate <=> 2,3-Dihydroxytoluene. 1,2-Dihydroxy-6-methylcyclohexa-3,5-dienecarboxylate + NAD+ <=> 2,3-Dihydroxytoluene + NADH + CO2 + H+ (R05314, EC 1.3.1.68). Catalysed by dihydroxycyclohexadiene carboxylate dehydrogenase: benD.
Step 7: New starting compound: m-Methylbenzoate <=> 1,6-Dihydroxy-5-methylcyclohexa-2,4-dienecarboxylate. m-Methylbenzoate + NADH + Oxygen + H+ <=> 1,6-Dihydroxy-5-methylcyclohexa-2,4-dienecarboxylate + NAD+ (R05665, EC 1.14.12.-). Catalysed by benzoate/toluate 1,2-dioxygenase subunit beta: benB; benzoate/toluate 1,2-dioxygenase reductase component: benC.
Step 8: 1,6-Dihydroxy-5-methylcyclohexa-2,4-dienecarboxylate <=> 2,3-Dihydroxytoluene. 1,6-Dihydroxy-5-methylcyclohexa-2,4-dienecarboxylate + NAD+ <=> 2,3-Dihydroxytoluene + CO2 + NADH + H+ (R05309, EC 1.3.1.-). Catalysed by dihydroxycyclohexadiene carboxylate dehydrogenase: benD.

[Pentose phosphate pathway, non-oxidative phase, fructose-6P => ribose-5P (module M00007, complete in this genome)]
Step 1: D-Fructose 6-phosphate + D-Glyceraldehyde 3-phosphate <=> D-Erythrose 4-phosphate + D-Xylulose 5-phosphate (R01067, EC 2.2.1.1). Catalysed by transketolase: tkt (P8S55_11615).
Step 2: D-Erythrose 4-phosphate + D-Fructose 6-phosphate <=> Sedoheptulose 7-phosphate + D-Glyceraldehyde 3-phosphate. Sedoheptulose 7-phosphate + D-Glyceraldehyde 3-phosphate <=> D-Erythrose 4-phosphate + D-Fructose 6-phosphate (R08575, EC 2.2.1.2). Catalysed by transaldolase: tal (P8S55_17060).
Step 3: Sedoheptulose 7-phosphate + D-Glyceraldehyde 3-phosphate <=> D-Ribose 5-phosphate + D-Xylulose 5-phosphate (R01641, EC 2.2.1.1). Catalysed by transketolase: tkt.
Step 4: D-Xylulose 5-phosphate <=> D-Ribulose 5-phosphate. D-Ribulose 5-phosphate <=> D-Xylulose 5-phosphate (R01529, EC 5.1.3.1). Catalysed by ribulose-phosphate 3-epimerase: rpe (P8S55_05140).
Step 5: D-Ribulose 5-phosphate <=> D-Ribose 5-phosphate. D-Ribose 5-phosphate <=> D-Ribulose 5-phosphate (R01056, EC 5.3.1.6). Catalysed by ribose 5-phosphate isomerase A: rpiA (P8S55_11445).

[Methylcitrate cycle (module M00982, complete in this genome)]
Step 1: Oxaloacetate + Propanoyl-CoA <=> 2-Methylcitrate. 2-Methylcitrate + CoA <=> Propanoyl-CoA + Oxaloacetate + H2O (R00931, EC 2.3.3.5). Catalysed by 2-methylcitrate synthase: prpC (P8S55_16880).
Step 2: 2-Methylcitrate <=> 2-Methyl-trans-aconitate. 2-Methylcitrate <=> 2-Methyl-trans-aconitate + H2O (R11263, EC 4.2.1.117). Catalysed by 2-methylcitrate dehydratase (2-methyl-trans-aconitate forming): acnD (P8S55_16885).
Step 3: 2-Methyl-trans-aconitate <=> (Z)-But-2-ene-1,2,3-tricarboxylate (R11264, EC 5.3.3.-). Catalysed by 2-methylaconitate isomerase: prpF (P8S55_16890).
Step 4: (Z)-But-2-ene-1,2,3-tricarboxylate <=> (2S,3R)-3-Hydroxybutane-1,2,3-tricarboxylate. (2S,3R)-3-Hydroxybutane-1,2,3-tricarboxylate <=> (Z)-But-2-ene-1,2,3-tricarboxylate + H2O (R04425, EC 4.2.1.99). Catalysed by aconitate hydratase 2 / 2-methylisocitrate dehydratase: acnB (P8S55_01275); aconitate hydratase A / 2-methylisocitrate dehydratase: acnA (P8S55_13210).
Step 5: (2S,3R)-3-Hydroxybutane-1,2,3-tricarboxylate <=> Succinate. (2S,3R)-3-Hydroxybutane-1,2,3-tricarboxylate <=> Pyruvate + Succinate (R00409, EC 4.1.3.30). Catalysed by methylisocitrate lyase: prpB (P8S55_16875).
Step 6: Succinate <=> Fumarate. Quinone + Succinate <=> Hydroquinone + Fumarate (R02164, EC 1.3.5.1). Catalysed by succinate dehydrogenase flavoprotein subunit: sdhA (P8S55_06010); succinate dehydrogenase cytochrome b subunit: sdhC (P8S55_06020); succinate dehydrogenase membrane anchor subunit: sdhD (P8S55_06015); succinate dehydrogenase flavoprotein subunit: frdA (P8S55_09035); succinate dehydrogenase iron-sulfur subunit: P8S55_09030; succinate dehydrogenase subunit C: P8S55_09025.
Step 7: Fumarate <=> (S)-Malate. (S)-Malate <=> Fumarate + H2O (R01082, EC 4.2.1.2). Catalysed by fumarate hydratase, class II: P8S55_01120.
Step 8: (S)-Malate <=> Oxaloacetate. Reaction R00342 or R00361.

[Ectoine degradation, ectoine => aspartate (module M00919, complete in this genome)]
Step 1: Ectoine <=> N(alpha)-Acetyl-L-2,4-diaminobutyrate. Ectoine + H2O <=> N(alpha)-Acetyl-L-2,4-diaminobutyrate (R09800, EC 3.5.4.44). Catalysed by ectoine hydrolase: doeA (P8S55_15165).
Step 2: N(alpha)-Acetyl-L-2,4-diaminobutyrate <=> L-2,4-Diaminobutanoate. N(alpha)-Acetyl-L-2,4-diaminobutyrate + H2O <=> L-2,4-Diaminobutanoate + Acetate (R09801, EC 3.5.1.125). Catalysed by N2-acetyl-L-2,4-diaminobutanoate deacetylase: doeB (P8S55_15170).
Step 3: L-2,4-Diaminobutanoate <=> L-Aspartate 4-semialdehyde. L-Glutamate + L-Aspartate 4-semialdehyde <=> 2-Oxoglutarate + L-2,4-Diaminobutanoate (R06977, EC 2.6.1.76). Catalysed by diaminobutyrate-2-oxoglutarate transaminase: ectB (P8S55_02105).
Step 4: L-Aspartate 4-semialdehyde <=> L-Aspartate. L-Aspartate 4-semialdehyde + NAD+ + H2O <=> L-Aspartate + NADH + H+ (R09805, EC 1.2.1.-). Catalysed by aspartate-semialdehyde dehydrogenase: P8S55_15180.

[Ectoine biosynthesis, aspartate => ectoine (module M00033, complete in this genome)]
Step 1: L-Aspartate <=> 4-Phospho-L-aspartate. Reaction R00480.
Step 2: 4-Phospho-L-aspartate <=> L-Aspartate 4-semialdehyde. L-Aspartate 4-semialdehyde + Orthophosphate + NADP+ <=> 4-Phospho-L-aspartate + NADPH + H+ (R02291, EC 1.2.1.11). Catalysed by aspartate-semialdehyde dehydrogenase: asd (P8S55_00980).
Step 3: L-Aspartate 4-semialdehyde <=> L-2,4-Diaminobutanoate. Reaction R06977 (ectB), as in step 3 of module M00919.
Step 4: L-2,4-Diaminobutanoate <=> N(gamma)-Acetyldiaminobutyrate. L-2,4-Diaminobutanoate + Acetyl-CoA <=> N(gamma)-Acetyldiaminobutyrate + CoA (R06978, EC 2.3.1.178). Catalysed by L-2,4-diaminobutyric acid acetyltransferase: ectA (P8S55_02110).
Step 5: N(gamma)-Acetyldiaminobutyrate <=> Ectoine. Reaction R06979.

[Entner-Doudoroff pathway, glucose-6P => glyceraldehyde-3P + pyruvate (module M00008, complete in this genome)]
Step 1: beta-D-Glucose 6-phosphate <=> D-Glucono-1,5-lactone 6-phosphate. beta-D-Glucose 6-phosphate + NADP+ <=> D-Glucono-1,5-lactone 6-phosphate + NADPH + H+ (R02736, EC 1.1.1.363, 1.1.1.49). Catalysed by glucose-6-phosphate 1-dehydrogenase: zwf (P8S55_00410).
Step 2: D-Glucono-1,5-lactone 6-phosphate <=> 6-Phospho-D-gluconate. D-Glucono-1,5-lactone 6-phosphate + H2O <=> 6-Phospho-D-gluconate (R02035, EC 3.1.1.31). Catalysed by 6-phosphogluconolactonase: pgl (P8S55_00415).
Step 3: 6-Phospho-D-gluconate <=> 2-Dehydro-3-deoxy-6-phospho-D-gluconate. 6-Phospho-D-gluconate <=> 2-Dehydro-3-deoxy-6-phospho-D-gluconate + H2O (R02036, EC 4.2.1.12). Catalysed by phosphogluconate dehydratase: edd (P8S55_00440).
Step 4: 2-Dehydro-3-deoxy-6-phospho-D-gluconate <=> D-Glyceraldehyde 3-phosphate + Pyruvate. Reaction R05605.

[Catechol ortho-cleavage, catechol => 3-oxoadipate (module M00568, complete in this genome)]
Step 1: Catechol <=> cis,cis-Muconate. Catechol + Oxygen <=> cis,cis-Muconate (R00817, EC 1.13.11.1). Catalysed by catechol 1,2-dioxygenase: catA (P8S55_10710).
Step 2: cis,cis-Muconate <=> (S)-5-Oxo-2,5-dihydrofuran-2-acetate (R06989, EC 5.5.1.1). Catalysed by muconate cycloisomerase: P8S55_10720.
Step 3: (S)-5-Oxo-2,5-dihydrofuran-2-acetate <=> 2-Oxo-2,3-dihydrofuran-5-acetate (R06990, EC 5.3.3.4). Catalysed by muconolactone D-isomerase: catC (P8S55_10715).
Step 4: 2-Oxo-2,3-dihydrofuran-5-acetate <=> 3-Oxoadipate. Reaction R02991.

[Dissimilatory nitrate reduction, nitrate => ammonia (module M00530, complete in this genome)]
Step 1: Nitrate => Nitrite. Nitrite + Acceptor + H2O <=> Nitrate + Reduced acceptor (R00798, EC 1.7.99.-). Catalysed by nitrate reductase (cytochrome): napA (P8S55_10825). Alternatively: 2 Ferrocytochrome + Nitrate <=> 2 Ferricytochrome + Nitrite + H2O (R03071, EC 1.9.6.1). Catalysed by nitrate reductase (cytochrome): napA.
Step 2: Nitrite <=> Ammonia. Ammonia + 3 NAD+ + 2 H2O <=> Nitrite + 3 NADH + 3 H+ (R00787, EC 1.7.1.15, 1.7.1.4). Catalysed by nitrite reductase (NADH) large subunit: nirB (P8S55_07105); nitrite reductase (NADH) small subunit: nirD (P8S55_07110); nitrite reductase [NAD(P)H] large subunit: P8S55_07100.

[Pentose phosphate pathway (Pentose phosphate cycle) (module M00004, partly present)]
Step 1: beta-D-Glucose 6-phosphate <=> D-Glucono-1,5-lactone 6-phosphate. Reaction R02736 (zwf), as in step 1 of module M00008. Alternatively: beta-D-Glucose 6-phosphate + NAD+ <=> D-Glucono-1,5-lactone 6-phosphate + NADH + H+ (R10907, EC 1.1.1.363). Catalysed by glucose-6-phosphate 1-dehydrogenase: zwf.
Step 2: D-Glucono-1,5-lactone 6-phosphate <=> 6-Phospho-D-gluconate. Reaction R02035 (pgl), as in step 2 of module M00008.
Step 3: 6-Phospho-D-gluconate <=> D-Ribulose 5-phosphate. Reaction R01528 or R10221.
Step 4: D-Ribulose 5-phosphate <=> D-Xylulose 5-phosphate. Reaction R01529 (rpe), as in step 4 of module M00007.
Step 5: From the product of step 3: D-Ribulose 5-phosphate <=> D-Ribose 5-phosphate. Reaction R01056 (rpiA), as in step 5 of module M00007.
Step 6: D-Ribose 5-phosphate + D-Xylulose 5-phosphate <=> Sedoheptulose 7-phosphate + D-Glyceraldehyde 3-phosphate. Reaction R01641 (tkt), as in step 3 of module M00007.
Step 7: Sedoheptulose 7-phosphate + D-Glyceraldehyde 3-phosphate <=> D-Erythrose 4-phosphate + D-Fructose 6-phosphate. Reaction R08575 (tal), as in step 2 of module M00007.
Step 8: D-Erythrose 4-phosphate + D-Xylulose 5-phosphate <=> D-Fructose 6-phosphate + D-Glyceraldehyde 3-phosphate. Reaction R01067 (tkt), as in step 1 of module M00007.
Step 9: D-Fructose 6-phosphate <=> alpha-D-Glucose 6-phosphate. alpha-D-Glucose 6-phosphate <=> D-Fructose 6-phosphate (R13199, EC 5.3.1.9). Catalysed by glucose-6-phosphate isomerase: pgi (P8S55_00335), pgi (P8S55_04455), pgi (P8S55_04900).
Step 10: alpha-D-Glucose 6-phosphate <=> beta-D-Glucose 6-phosphate (R02739, EC 5.3.1.9). Catalysed by glucose-6-phosphate isomerase: pgi.

[Reductive pentose phosphate cycle (Calvin cycle) (module M00165, partly present)]
Step 1: CO2 + D-Ribulose 1,5-bisphosphate <=> 3-Phospho-D-glycerate. Reaction R00024.
Step 2: 3-Phospho-D-glycerate <=> 3-Phospho-D-glyceroyl phosphate. Reaction R01512.
Step 3: 3-Phospho-D-glyceroyl phosphate <=> D-Glyceraldehyde 3-phosphate. D-Glyceraldehyde 3-phosphate + Orthophosphate + NAD+ <=> 3-Phospho-D-glyceroyl phosphate + NADH + H+ (R01061, EC 1.2.1.12). Catalysed by glyceraldehyde 3-phosphate dehydrogenase (phosphorylating): P8S55_00855.
Step 4: D-Glyceraldehyde 3-phosphate <=> Glycerone phosphate (R01015, EC 5.3.1.1). Catalysed by triosephosphate isomerase (TIM): tpiA (P8S55_13030).
Step 5: D-Glyceraldehyde 3-phosphate + Glycerone phosphate <=> D-Fructose 1,6-bisphosphate. D-Fructose 1,6-bisphosphate <=> Glycerone phosphate + D-Glyceraldehyde 3-phosphate (R01068, EC 4.1.2.13). Catalysed by fructose-bisphosphate aldolase, class II: fba (P8S55_11590).
Step 6: D-Fructose 1,6-bisphosphate <=> D-Fructose 6-phosphate. Reaction R00762.
Step 7: D-Fructose 6-phosphate + D-Glyceraldehyde 3-phosphate <=> D-Erythrose 4-phosphate + D-Xylulose 5-phosphate. Reaction R01067 (tkt), as in step 1 of module M00007.
Step 8: D-Erythrose 4-phosphate + Glycerone phosphate <=> Sedoheptulose 1,7-bisphosphate. Sedoheptulose 1,7-bisphosphate <=> Glycerone phosphate + D-Erythrose 4-phosphate (R01829, EC 4.1.2.13). Catalysed by fructose-bisphosphate aldolase, class II: fba.
Step 9: From the product of step 7: D-Erythrose 4-phosphate + D-Fructose 6-phosphate <=> Sedoheptulose 7-phosphate + D-Glyceraldehyde 3-phosphate. Reaction R08575 (tal), as in step 2 of module M00007.
Step 10: From the product of step 8: Sedoheptulose 1,7-bisphosphate <=> Sedoheptulose 7-phosphate. Reaction R01845.
Step 11: Sedoheptulose 7-phosphate + D-Glyceraldehyde 3-phosphate <=> D-Ribose 5-phosphate + D-Xylulose 5-phosphate. Reaction R01641 (tkt), as in step 3 of module M00007.
Step 12: D-Ribose 5-phosphate <=> D-Ribulose 5-phosphate. Reaction R01056 (rpiA), as in step 5 of module M00007.
Step 13: From the product of step 11: D-Xylulose 5-phosphate <=> D-Ribulose 5-phosphate. Reaction R01529 (rpe), as in step 4 of module M00007.
Step 14: D-Ribulose 5-phosphate <=> D-Ribulose 1,5-bisphosphate. Reaction R01523.

[Further reactions]
- Acetyl-CoA <=> Malonyl-CoA. ATP + Acetyl-CoA + HCO3- <=> ADP + Orthophosphate + Malonyl-CoA (R00742, EC 6.4.1.2). Catalysed by acetyl-CoA carboxylase, biotin carboxylase subunit: accC (P8S55_02720); acetyl-CoA carboxylase carboxyl transferase subunit beta: accD (P8S55_01010); acetyl-CoA carboxylase biotin carboxyl carrier protein: accB (P8S55_02715).
- 3-Hydroxypropionyl-CoA <=> Propenoyl-CoA. 3-Hydroxypropionyl-CoA <=> Propenoyl-CoA + H2O (R03045, EC 4.2.1.17). Catalysed by 3-hydroxyacyl-CoA dehydrogenase / enoyl-CoA hydratase / 3-hydroxybutyryl-CoA epimerase / enoyl-CoA isomerase: fadB (P8S55_00120).
- Crotonoyl-CoA <=> (S)-3-Hydroxybutanoyl-CoA. (S)-3-Hydroxybutanoyl-CoA <=> Crotonoyl-CoA + H2O (R03026, EC 4.2.1.17). Catalysed by 3-hydroxyacyl-CoA dehydrogenase / enoyl-CoA hydratase / 3-hydroxybutyryl-CoA epimerase / enoyl-CoA isomerase: fadB.
- (S)-3-Hydroxybutanoyl-CoA <=> Acetoacetyl-CoA. (S)-3-Hydroxybutanoyl-CoA + NAD+ <=> Acetoacetyl-CoA + NADH + H+ (R01975, EC 1.1.1.35). Catalysed by 3-hydroxyacyl-CoA dehydrogenase / enoyl-CoA hydratase / 3-hydroxybutyryl-CoA epimerase / enoyl-CoA isomerase: fadB.
- Acetoacetyl-CoA <=> Acetyl-CoA. 2 Acetyl-CoA <=> CoA + Acetoacetyl-CoA (R00238, EC 2.3.1.16). Catalysed by acetyl-CoA acyltransferase: fadA (P8S55_00125).
- Phosphoenolpyruvate <=> Oxaloacetate. Orthophosphate + Oxaloacetate <=> H2O + Phosphoenolpyruvate + CO2 (R00345, EC 4.1.1.31). Catalysed by phosphoenolpyruvate carboxylase: ppc (P8S55_03545).
- Succinate <=> Succinyl-CoA. ATP + Succinate + CoA <=> ADP + Orthophosphate + Succinyl-CoA (R00405, EC 6.2.1.5). Catalysed by succinyl-CoA synthetase alpha subunit: sucD (P8S55_05980); succinyl-CoA synthetase beta subunit: sucC (P8S55_05985).
- Isocitrate <=> cis-Aconitate. Isocitrate <=> cis-Aconitate + H2O (R01900, EC 4.2.1.3). Catalysed by aconitate hydratase 2 / 2-methylisocitrate dehydratase: acnB; aconitate hydratase A / 2-methylisocitrate dehydratase: acnA.
- cis-Aconitate <=> Citrate. Citrate <=> cis-Aconitate + H2O (R01325, EC 4.2.1.3). Catalysed by aconitate hydratase 2 / 2-methylisocitrate dehydratase: acnB; aconitate hydratase A / 2-methylisocitrate dehydratase: acnA.
- Oxaloacetate + Acetyl-CoA <=> Citrate. Citrate + CoA <=> Acetyl-CoA + H2O + Oxaloacetate (R00351, EC 2.3.3.1, 2.3.3.5). Catalysed by citrate synthase: gltA (P8S55_06025); 2-methylcitrate synthase: prpC.
- 2-Oxoglutarate <=> L-Glutamate. L-Glutamate + NADP+ + H2O <=> 2-Oxoglutarate + Ammonia + NADPH + H+ (R00248, EC 1.4.1.13). Catalysed by glutamate synthase (NADPH) large chain: gltB (P8S55_14910).
- 5-Aminopentanoate <=> 5-Oxopentanoate. 5-Aminopentanoate + 2-Oxoglutarate <=> 5-Oxopentanoate + L-Glutamate (R02274, EC 2.6.1.48). Catalysed by 4-aminobutyrate aminotransferase / (S)-3-amino-2-methylpropionate transaminase / 5-aminovalerate transaminase: gabT (P8S55_09070), gabT (P8S55_14820).
- (S)-2-Hydroxyglutarate <=> 2-Oxoglutarate. (S)-2-Hydroxyglutarate + Quinone <=> 2-Oxoglutarate + Hydroquinone (R12217, EC 1.1.5.13). Catalysed by (S)-2-hydroxyglutarate dehydrogenase: lhgO (P8S55_14850).
- Glycine <=> L-Serine. 5,10-Methylenetetrahydrofolate + Glycine + H2O <=> Tetrahydrofolate + L-Serine (R00945, EC 2.1.2.1). Catalysed by glycine hydroxymethyltransferase: glyA (P8S55_16605).
- D-Glycerate <=> 2-Phospho-D-glycerate. D-Glycerate + ATP <=> 2-Phospho-D-glycerate + ADP (R08572, EC 2.7.1.165). Catalysed by glycerate 2-kinase: P8S55_08120.
- 2-Phospho-D-glycerate <=> Phosphoenolpyruvate. 2-Phospho-D-glycerate <=> Phosphoenolpyruvate + H2O (R00658, EC 4.2.1.11). Catalysed by enolase 1/2/3: eno (P8S55_09350), eno (P8S55_14930).
- Phenylacetic acid <=> Phenylacetyl-CoA. ATP + Phenylacetic acid + CoA <=> AMP + Diphosphate + Phenylacetyl-CoA (R02539, EC 6.2.1.30). Catalysed by phenylacetate-CoA ligase: paaF (P8S55_09550).
- Phenylacetyl-CoA <=> 2-(1,2-Epoxy-1,2-dihydrophenyl)acetyl-CoA. Phenylacetyl-CoA + Oxygen + NADPH + H+ <=> 2-(1,2-Epoxy-1,2-dihydrophenyl)acetyl-CoA + H2O + NADP+ (R09838, EC 1.14.13.149). Catalysed by ring-1,2-phenylacetyl-CoA epoxidase subunit PaaA: paaA (P8S55_09555); ring-1,2-phenylacetyl-CoA epoxidase subunit PaaB: paaB (P8S55_09560); ring-1,2-phenylacetyl-CoA epoxidase subunit PaaC: paaC (P8S55_09565); ring-1,2-phenylacetyl-CoA epoxidase subunit PaaD: paaJ (P8S55_09570); ring-1,2-phenylacetyl-CoA epoxidase subunit PaaE: paaK (P8S55_09575).
- 2-Oxepin-2(3H)-ylideneacetyl-CoA <=> 3-Oxo-5,6-dehydrosuberyl-CoA semialdehyde. 2-Oxepin-2(3H)-ylideneacetyl-CoA + H2O <=> 3-Oxo-5,6-dehydrosuberyl-CoA semialdehyde (R09836, EC 3.3.2.12). Catalysed by oxepin-CoA hydrolase / 3-oxo-5,6-dehydrosuberyl-CoA semialdehyde dehydrogenase: paaZ (P8S55_09580).
- 3-Oxo-5,6-dehydrosuberyl-CoA semialdehyde <=> 3-Oxo-5,6-dehydrosuberyl-CoA. 3-Oxo-5,6-dehydrosuberyl-CoA semialdehyde + NADP+ + H2O <=> 3-Oxo-5,6-dehydrosuberyl-CoA + NADPH + H+ (R09820, EC 1.2.1.91). Catalysed by oxepin-CoA hydrolase / 3-oxo-5,6-dehydrosuberyl-CoA semialdehyde dehydrogenase: paaZ.
- 5-Carboxy-2-pentenoyl-CoA <=> (3S)-3-Hydroxyadipyl-CoA. 5-Carboxy-2-pentenoyl-CoA + H2O <=> (3S)-3-Hydroxyadipyl-CoA (R06942, EC 4.2.1.17). Catalysed by 3-hydroxyacyl-CoA dehydrogenase / enoyl-CoA hydratase / 3-hydroxybutyryl-CoA epimerase / enoyl-CoA isomerase: fadB.
- (3S)-3-Hydroxyadipyl-CoA <=> 3-Oxoadipyl-CoA. (3S)-3-Hydroxyadipyl-CoA + NAD+ <=> 3-Oxoadipyl-CoA + NADH + H+ (R06941, EC 1.1.1.35). Catalysed by 3-hydroxyacyl-CoA dehydrogenase / enoyl-CoA hydratase / 3-hydroxybutyryl-CoA epimerase / enoyl-CoA isomerase: fadB.
- 3-Oxoadipyl-CoA <=> Succinyl-CoA. Succinyl-CoA + Acetyl-CoA <=> CoA + 3-Oxoadipyl-CoA (R00829, EC 2.3.1.16, 2.3.1.174). Catalysed by acetyl-CoA acyltransferase: fadA; 3-oxoadipyl-CoA thiolase: pcaF (P8S55_09545), pcaF (P8S55_10765).
- Acetyl phosphate <=> Acetyl-CoA. Acetyl-CoA + Orthophosphate <=> CoA + Acetyl phosphate (R00230, EC 2.3.1.8). Catalysed by phosphate acetyltransferase: P8S55_02835; phosphate acetyltransferase: pta (P8S55_06780).
- Acetate <=> Acetyl-CoA. ATP + Acetate + CoA <=> AMP + Diphosphate + Acetyl-CoA (R00235, EC 6.2.1.1). Catalysed by acetyl-CoA synthetase: acs (P8S55_07700).
- 10-Formyltetrahydrofolate <=> 5,10-Methenyltetrahydrofolate. 5,10-Methenyltetrahydrofolate + H2O <=> 10-Formyltetrahydrofolate + H+ (R01655, EC 3.5.4.9). Catalysed by methylenetetrahydrofolate dehydrogenase (NADP+) / methenyltetrahydrofolate cyclohydrolase: folD (P8S55_02335).
- 5,10-Methenyltetrahydrofolate <=> 5,10-Methylenetetrahydrofolate. 5,10-Methylenetetrahydrofolate + NADP+ <=> 5,10-Methenyltetrahydrofolate + NADPH (R01220, EC 1.5.1.5). Catalysed by methylenetetrahydrofolate dehydrogenase (NADP+) / methenyltetrahydrofolate cyclohydrolase: folD.
- 5,10-Methylenetetrahydrofolate <=> 5-Methyltetrahydrofolate. 5-Methyltetrahydrofolate + NAD+ <=> 5,10-Methylenetetrahydrofolate + NADH + H+ (R07168, EC 1.5.1.54). Catalysed by methylenetetrahydrofolate reductase (NADH): metF (P8S55_11635).
- Sulfate <=> Adenylyl sulfate. ATP + Sulfate <=> Diphosphate + Adenylyl sulfate (R00529, EC 2.7.7.4). Catalysed by sulfate adenylyltransferase subunit 1: cysN (P8S55_04555); sulfate adenylyltransferase subunit 2: cysD (P8S55_04560).
- Nitrite <=> Ammonia. Ammonia + 3 NADP+ + 2 H2O <=> Nitrite + 3 NADPH + 3 H+ (R00789, EC 1.7.1.4). Catalysed by nitrite reductase [NAD(P)H] large subunit: P8S55_07100.
- Thiosulfate <=> Sulfate. Thiosulfate + 5 H2O + 8 Ferricytochrome c <=> 2 Sulfate + 8 Ferrocytochrome c + 10 H+ (R10151). Catalysed by sulfur-oxidizing protein SoxY: soxZ (P8S55_07460).
